Organism: Mus musculus
Category: Metabolite Pathway / Metabolic

## Description
A triglyceride (TG, triacylglycerol, TAG, or triacylglyceride) is an ester derived from glycerol and three fatty acids. Triglycerides are the main constituents of body fat in humans and other animals, as well as vegetable fat. They are also present in the blood to enable the bidirectional transference of adipose fat and blood glucose from the liver, and are a major component of human skin oils. (Wikipedia) De novo biosynthesis of triglycerides is also known as the phosphatidic acid pathway, and it is mainly associated with the liver and adipose tissue. All membrane-localized enzymes are coloured dark green in the image. First, dihydroxyacetone phosphate (or glycerone phosphate) from glycolysis is used by the cytosolic enzyme glycerol-3-phosphate dehydrogenase [NAD(+)] to synthesize sn-glycerol 3-phosphate. Second, the mitochondrial outer membrane enzyme glycerol-3-phosphate acyltransferase esterifies an acyl-group to the sn-1 position of sn-glycerol 3-phosphate to form 1-acyl-sn-glycerol 3-phosphate (lysophosphatidic acid or LPA). The next three steps are localized to the endoplasmic reticulum membrane. The enzyme 1-acyl-sn-glycerol-3-phosphate acyltransferase converts LPA into phosphatidic acid (1,2-diacyl-sn-glycerol 3-phosphate) by esterifying an acyl-group to the sn-2 position of the glycerol backbone. Next, magnesium-dependent phosphatidate phosphatase catalyzes the conversion of phosphatidic acid into diacylglycerol. Last, the enzyme diacylglycerol O-acyltransferase synthesizes triacylglycerol from diacylglycerol and a fatty acyl-CoA.

## Reactions among these elements
1. Dihydroxyacetone phosphate + NADH => Glycerol 3-phosphate + NAD; enzyme: Glycerol-3-phosphate dehydrogenase [NAD(+)], cytoplasmic (Gpd1)
2. Anteisoheneicosanoyl-CoA + Glycerol 3-phosphate => Coenzyme A + LysoPA(a-21:0/0:0); enzyme: Glycerol-3-phosphate acyltransferase (Gpam)
3. LysoPA(a-21:0/0:0) + Eicosanoyl-CoA => Coenzyme A + PA(a-21:0/20:0); enzyme: 1-Acyl-sn-glycerol-3-phosphate acyltransferase
4. PA(a-21:0/20:0) + Water => DG(a-21:0/20:0/0:0) + Phosphate; enzyme: Phosphatidate phosphatase
5. DG(a-21:0/20:0/0:0) + Lauroyl-CoA => TG(a-21:0/20:0/12:0) + Coenzyme A; enzyme: Diacylglycerol O-acyltransferase

## Proteins
Glycerol-3-phosphate dehydrogenase [NAD(+)], cytoplasmic (Gpd1, P13707)

## Metabolites
Anteisoheneicosanoyl-CoA; Coenzyme A; DG(a-21:0/20:0/0:0); Dihydroxyacetone phosphate; Eicosanoyl-CoA; Glycerol 3-phosphate; Hydrogen Ion; Lauroyl-CoA; LysoPA(a-21:0/0:0); NAD; NADH; PA(a-21:0/20:0); Phosphate; TG(a-21:0/20:0/12:0); Water

## References
PMID 3027100, PMID 3755721, PMID 3015943, PMID 1721057, PMID 16682971, PMID 16141072, PMID 9299423, PMID 14656967, PMID 15367102, PMID 11792863, PMID 11138012, PMID 9789033

Pathway: De Novo Triacylglycerol Biosynthesis TG(a-21:0/20:0/12:0) (SMP0146275)